# Tyrosine metabolism - Streptococcus suis SS12 (serotype 1/2)
KEGG pathway suo00350
Organism: Streptococcus suis SS12 (serotype 1/2) (Prokaryotes > Bacteria > Bacilli > Streptococcus)
Derived from the reference map by orthology, which does not show that the pathway is active here.
Class: Metabolism > Amino acid metabolism

Reactions:
  L-Tyrosine <=> 3-(4-Hydroxyphenyl)pyruvate. L-Tyrosine + 2-Oxoglutarate <=> 3-(4-Hydroxyphenyl)pyruvate + L-Glutamate (R00734, EC 2.6.1.9). Catalysed by histidinol-phosphate aminotransferase: SSU12_0764.
  3,4-Dihydroxyphenylethyleneglycol <=> 3,4-Dihydroxymandelaldehyde. 3,4-Dihydroxyphenylethyleneglycol + NAD+ <=> 3,4-Dihydroxymandelaldehyde + NADH + H+ (R04880, EC 1.1.1.1). Catalysed by acetaldehyde dehydrogenase / alcohol dehydrogenase: SSU12_0265; alcohol dehydrogenase, propanol-preferring: adhA (SSU12_0263).
